Arabidopsis_thaliana_SEED_model (dengxiao01/model_contorl): Pentose phosphate pathway
Organism: Arabidopsis thaliana
17 reactions and 28 genes.
The model file names no subsystems; reactions are grouped by the subsystem or pathway that their identifiers have in BiGG, VMH, KEGG or MetaCyc, so a group may be only a fragment of its pathway.

1. ATP D ribose 5 phosphate diphosphotransferase, EC 2.7.6.1
   ATP + ribose-5-phosphate -> AMP + H+ + PRPP  (cytosol_0)
   Genes: AT2G35390 or PRS2 or AT2G42910 or PRS3

2. D ribose 5 phosphate aldose ketose isomerase, EC 5.3.1.6
   ribose-5-phosphate <-> D-Ribulose5-phosphate  (cytosol_0)
   Genes: RSW10 or RPI2 or EMB3119

3. D ribose 5 phosphate aldose ketose isomerase n0, EC 5.3.1.6
   ribose-5-phosphate <-> D-Ribulose5-phosphate  (nucleus_0)
   Genes: RSW10 or RPI2 or EMB3119

4. 6-Phospho-D-gluconate:NADP+ 2-oxidoreductase (decarboxylating), EC 1.1.1.351, 1.1.1.44
   NADP + 6-Phospho-D-gluconate -> NADPH + CO2 + D-Ribulose5-phosphate  (mitochondria_0)
   Genes: AT1G64190 or AT5G41670

5. Sedoheptulose 7 phosphate D glyceraldehyde 3 phosphate glycolaldehyde transferase d0, EC 2.2.1.1
   Glyceraldehyde3-phosphate + Sedoheptulose7-phosphate <-> ribose-5-phosphate + D-Xylulose5-phosphate  (stroma_0)
   Genes: AT3G60750 or AT2G45290

6. ATP D ribose 5 phosphate diphosphotransferase d0, EC 2.7.6.1
   ATP + ribose-5-phosphate -> AMP + H+ + PRPP  (stroma_0)
   Genes: AT2G35390 or PRS2 or AT2G42910 or PRS3

7. D ribose 5 phosphate aldose ketose isomerase d0, EC 5.3.1.6
   ribose-5-phosphate <-> D-Ribulose5-phosphate  (stroma_0)
   Genes: RSW10 or RPI2 or EMB3119

8. D-Ribulose-5-phosphate 3-epimerase, EC 5.1.3.1
   D-Ribulose5-phosphate <-> D-Xylulose5-phosphate  (stroma_0)
   Genes: AT1G63290 or AT3G01850 or RPE

9. beta D Fructose 6 phosphate D glyceraldehyde 3 phosphate glycolaldehyde transferase d0, EC 2.2.1.1
   Glyceraldehyde3-phosphate + 6-O-phosphonato-beta-D-fructofuranose <-> D-Xylulose5-phosphate + D-Erythrose4-phosphate  (stroma_0)
   Genes: AT3G60750 or AT2G45290

10. TRANSALDOL-RXN, EC 2.2.1.2
   Glyceraldehyde3-phosphate + Sedoheptulose7-phosphate <-> D-Erythrose4-phosphate + 6-O-phosphonato-beta-D-fructofuranose  (stroma_0)
   Genes: TRA2 or AT1G12230

11. ATP:D-Gluconate 6-phosphotransferase, EC 2.7.1.12
   ATP + GLCN -> ADP + H+ + 6-Phospho-D-gluconate  (cytosol_0)
   Genes: AT2G16790

12. 6-Phospho-D-gluconate:NADP+ 2-oxidoreductase (decarboxylating), EC 1.1.1.351, 1.1.1.44
   NADP + 6-Phospho-D-gluconate -> NADPH + CO2 + D-Ribulose5-phosphate  (cytosol_0)
   Genes: AT1G64190 or AT5G41670

13. 6-Phospho-D-glucono-1,5-lactone lactonohydrolase, EC 3.1.1.31
   H2O + 6-phospho-D-glucono-1-5-lactone <-> H+ + 6-Phospho-D-gluconate  (cytosol_0)
   Genes: EMB2024 or PGL5 or PGL4 or PGL2 or PGL1

14. beta-D-Glucose-6-phosphate:NADP+ 1-oxoreductase, EC 1.1.1.49
   NADP + beta-D-Glucose 6-phosphate <-> NADPH + H+ + 6-phospho-D-glucono-1-5-lactone  (cytosol_0)
   Genes: G6PD5 or G6PD2 or G6PD1 or G6PD6 or G6PD3 or G6PD4

15. beta-D-Glucose-6-phosphate:NADP+ 1-oxoreductase, EC 1.1.1.49
   NADP + beta-D-Glucose 6-phosphate <-> NADPH + H+ + 6-phospho-D-glucono-1-5-lactone  (stroma_0)
   Genes: G6PD5 or G6PD2 or G6PD1 or G6PD6 or G6PD3 or G6PD4

16. 6-Phospho-D-glucono-1,5-lactone lactonohydrolase, EC 3.1.1.31
   H2O + 6-phospho-D-glucono-1-5-lactone <-> H+ + 6-Phospho-D-gluconate  (stroma_0)
   Genes: EMB2024 or PGL5 or PGL4 or PGL2 or PGL1

17. 6-Phospho-D-gluconate:NADP+ 2-oxidoreductase (decarboxylating), EC 1.1.1.351, 1.1.1.44
   NADP + 6-Phospho-D-gluconate -> NADPH + CO2 + D-Ribulose5-phosphate  (stroma_0)
   Genes: AT1G64190 or AT5G41670

Genes: AT2G35390, PRS2, AT2G42910, PRS3, RSW10, RPI2, EMB3119, AT1G64190, AT5G41670, AT1G63290, AT3G01850, RPE, AT3G60750, AT2G45290, AT2G16790, EMB2024, PGL5, PGL4, PGL2, PGL1, G6PD5, G6PD2, G6PD1, G6PD6, G6PD3, G6PD4, TRA2, AT1G12230